Renz2020 - GEM of Human alveolar macrophage with SARS-CoV-2 (MSBIDynamics/HMPV-Host-VBOF): Alanine and Aspartate Metabolism
Organism: an organism or community that the file does not name
7 reactions.
The model file names no subsystems; reactions are grouped by the subsystem or pathway that their identifiers have in BiGG, VMH, KEGG or MetaCyc, so a group may be only a fragment of its pathway.

1. Alanine racemase (ALAR), EC 5.1.1.1
   ala-L <-> ala-D  (cytoplasm)

2. L-alanine transaminase (ALATA_L), EC 2.6.1.2
   2-Oxoglutarate + ala-L <-> glu-L + Pyruvate  (cytoplasm)

3. Aspartate transaminase (ASPTA), EC 2.6.1.1
   2-Oxoglutarate + asp-L <-> glu-L + Oxaloacetate  (cytoplasm)

4. L-asparaginase (mitochondrial) (ASNNm), EC 3.5.1.38, 3.5.1.1, 3.5.5.4
   asn-L + H2O -> asp-L + Ammonium  (mitochondrion)

5. Aspartate transaminase (ASPTAm), EC 2.6.1.1
   2-Oxoglutarate + asp-L <-> glu-L + Oxaloacetate  (mitochondrion)

6. Asparagine synthase (glutamine-hydrolysing) (ASNS1), EC 6.3.5.4
   asp-L + ATP + gln-L + H2O -> AMP + asn-L + glu-L + H+ + Diphosphate  (cytoplasm)

7. D-aspartate oxidase, peroxisomal (DASPO1p), EC 1.4.3.1, 1.4.3.15
   asp-D + H2O + O2 -> Hydrogen peroxide + Ammonium + Oxaloacetate  (peroxisome)